Phosphatidylcholine Biosynthesis PC(22:5(4Z,7Z,10Z,13Z,16Z)/15:0) (SMP0150407, PW152076)

Organism: Bos taurus
Category: Metabolite Pathway / Metabolic
Propagated by homology from SMP0014913

Reactions among these elements:
1. Ethanolamine + Adenosine triphosphate => O-Phosphoethanolamine + Adenosine diphosphate + Hydrogen Ion; catalyst: Choline/ethanolamine kinase
2. Cytidine triphosphate + O-Phosphoethanolamine => Pyrophosphate + CDP-ethanolamine; catalyst: Ethanolamine-phosphate cytidylyltransferase (PCYT2)
3. CDP-ethanolamine + DG(22:5(4Z,7Z,10Z,13Z,16Z)/15:0/0:0) => Cytidine monophosphate + PE(22:5(4Z,7Z,10Z,13Z,16Z)/15:0); catalyst: Choline/ethanolaminephosphotransferase
4. S-Adenosylmethionine + PE(22:5(4Z,7Z,10Z,13Z,16Z)/15:0) => S-Adenosylhomocysteine + PE-NMe(22:5(4Z,7Z,10Z,13Z,16Z)/15:0); catalyst: Phosphatidylethanolamine N-methyltransferase
5. PE-NMe(22:5(4Z,7Z,10Z,13Z,16Z)/15:0) + S-Adenosylmethionine => PE-NMe2(22:5(4Z,7Z,10Z,13Z,16Z)/15:0) + S-Adenosylhomocysteine; catalyst: Phosphatidylethanolamine N-methyltransferase
6. S-Adenosylmethionine + PE-NMe2(22:5(4Z,7Z,10Z,13Z,16Z)/15:0) => S-Adenosylhomocysteine + PC(22:5(4Z,7Z,10Z,13Z,16Z)/15:0); catalyst: Phosphatidylethanolamine N-methyltransferase
7. Choline + Adenosine triphosphate => Phosphorylcholine + Adenosine diphosphate; catalyst: Choline/ethanolamine kinase
8. Phosphorylcholine + Cytidine triphosphate + Hydrogen Ion => CDP-Choline + Pyrophosphate; catalyst: Choline-phosphate cytidylyltransferase (PCYT2)
9. CDP-Choline + DG(22:5(4Z,7Z,10Z,13Z,16Z)/15:0/0:0) => Cytidine monophosphate + Hydrogen Ion + PC(22:5(4Z,7Z,10Z,13Z,16Z)/15:0); catalyst: Choline/ethanolaminephosphotransferase
10. Phosphorylcholine => CDP-Choline; catalyst: Choline-phosphate cytidylyltransferase A (PCYT2)
11. PS(22:5(4Z,7Z,10Z,13Z,16Z)/15:0) => PE(22:5(4Z,7Z,10Z,13Z,16Z)/15:0) + Carbon dioxide; catalyst: Phosphatidylserine decarboxylase

Proteins:
Ethanolamine-phosphate cytidylyltransferase (PCYT2, Q5EA75); Phosphatidylethanolamine N-methyltransferase (PEMT, Q7YRH6); Choline-phosphate cytidylyltransferase; Choline/ethanolamine kinase; Choline/EthanolaminePhosphoTransferase

Genes in the diagram:
CHKA, CHPT1

Metabolites:
Adenosine diphosphate; Adenosine triphosphate; Carbon dioxide; CDP-Choline; CDP-ethanolamine; Choline; Cytidine monophosphate; Cytidine triphosphate; DG(22:5(4Z,7Z,10Z,13Z,16Z)/15:0/0:0); Ethanolamine; Hydrogen Ion; O-Phosphoethanolamine; PC(22:5(4Z,7Z,10Z,13Z,16Z)/15:0); PE(22:5(4Z,7Z,10Z,13Z,16Z)/15:0); PE-NMe(22:5(4Z,7Z,10Z,13Z,16Z)/15:0); PE-NMe2(22:5(4Z,7Z,10Z,13Z,16Z)/15:0); Phosphorylcholine; PS(22:5(4Z,7Z,10Z,13Z,16Z)/15:0); Pyrophosphate; S-Adenosylhomocysteine; S-Adenosylmethionine

Description:
Phosphatidylcholines (PC) are a class of phospholipids that incorporate a phosphocholine headgroup into a diacylglycerol backbone. They are the most abundant phospholipid in eukaryotic cell membranes and has both structural and signalling roles. In eukaryotes, there exist two phosphatidylcholine biosynthesis pathways: the Kennedy pathway and the methylation pathway. The Kennedy pathway begins with the direct phosphorylation of free choline into phosphocholine followed by conversion into CDP-choline and subsequently phosphatidylcholine. It is the major synthesis route in animals. The methylation pathway involves the 3 successive methylations of phosphatidylethanolamine to form phosphatidylcholine. The first reaction of the Kennedy pathway involves the cytosol-localized enzyme choline/ethanolamine kinase catalyzing the conversion of choline into phosphocholine. Second, choline-phosphate cytidylyltransferase, localized to the endoplasmic reticulum membrane, catalyzes the conversion of phosphocholine to CDP-choline. Last, choline/ethanolaminephosphotransferase catalyzes phosphatidylcholine biosynthesis from CDP-choline. It requires either magnesium or manganese ions as cofactors. A parallel Kennedy pathway forms phosphatidylethanolamine from ethanolamine - the only difference being a different enzyme, ethanolamine-phosphate cytidylyltransferase, catalyzing the second step. Phosphatidylethanolamine is also synthesized from phosphatidylserine in the mitochondrial membrane by phosphatidylserine decarboxylase. Phosphatidylethanolamine funnels into the methylation pathway in which phosphatidylethanolamine N-methyltransferase (PEMT) then catalyzes three sequential N-methylation steps to convert phosphatidylethanolamine to phosphatidylcholine. PEMT uses S-adenosyl-L-methionine as a methyl donor.

References:
PMID 16305752, PMID 19393038, PMID 6859873